# Protein export - Neomoorella thermoacetica DSM 521
KEGG pathway mtho03060
Organism: Neomoorella thermoacetica DSM 521 (Prokaryotes > Bacteria > Clostridia > Neomoorella)
Derived from the reference map by orthology, which does not show that the pathway is active here.
Class: Genetic Information Processing > Folding, sorting and degradation

The protein export is the active transport of proteins from the cytoplasm to the exterior of the cell, or to the periplasmic compartment in Gram-negative bacteria. The sec dependent pathway is the general protein export system that transports newly synthesized proteins into or across the cell membrane. The translocation channel is formed from a conserved trimeric membrane protein complex, called the Sec61/SecY complex. The twin-arginine translocation (Tat) pathway is another protein transport system that transports folded proteins in bacteria, archaea, and chloroplasts. Many Tat systems comprise three functionally different membrane proteins, TatA, TatB, and TatC, but TatA and TatE seem to have overlapping functions, with TatA having by far the more important role.

## Genes
secY (MOTHE_c25210): protein translocase subunit SecY [K03076]
secE (MOTHE_c25550): protein translocase subunit SecE [K03073]
MOTHE_c02870: preprotein translocase subunit SecG [K03075]
secD (MOTHE_c16980): protein translocase subunit SecD [K03072]
secF (MOTHE_c16970): protein-export membrane protein SecF [K03074]
MOTHE_c17000: preprotein translocase subunit YajC [K03210]
yidC (MOTHE_c26070): membrane protein insertase YidC [K03217]
secA (MOTHE_c02430): protein translocase subunit SecA [K03070; EC 7.4.2.8]
ffh (MOTHE_c09230): signal recognition particle protein [K03106; EC 3.6.5.4]
ftsY (MOTHE_c09190): signal recognition particle receptor FtsY [K03110]
tatAd (MOTHE_c12590): Sec-independent protein translocase protein TatAd [K03116]
tatC (MOTHE_c12600): Sec-independent protein translocase protein TatC [K03118]
sipT (MOTHE_c09290): signal peptidase I T [K03100; EC 3.4.21.89]
lspA (MOTHE_c08150): lipoprotein signal peptidase [K03101; EC 3.4.23.36]
